One subsystem of Burkholderia pseudomallei K96243 (ModelSEED/ProjectNotebooks), a genome-scale metabolic model of Burkholderia pseudomallei K96243: 3 reactions and 2 genes.
The model file names no subsystems; reactions are grouped by the subsystem or pathway that their identifiers have in BiGG, VMH, KEGG or MetaCyc, so a group may be only a fragment of its pathway.

- NAD + Glucurone + 2 H2O <=> 3 H+ + NADH + D-Glucarate in the cytosol. D-Glucuronolactone:NAD+ oxidoreductase (EC 1.2.1.3), encoded by peg_463.
- 5-Dehydro-4-deoxy-D-glucarate <=> Tartronate semialdehyde + Pyruvate in the cytosol. 5-Dehydro-4-deoxy-D-glucarate tartronate-semialdehyde-lyase (EC 4.1.2.20), encoded by peg_2900.
- Tartronate semialdehyde + Pyruvate <=> 2-Dehydro-3-deoxy-D-glucarate in the cytosol. rxn02346 (EC 4.1.2.20), encoded by peg_2900.

Genes: peg_2900, peg_463

Subsystem: Ascorbate and aldarate metabolism